Pathway: Ribosome - Chryseobacterium sp. POL2
KEGG pathway chrp03010
Organism: Chryseobacterium sp. POL2 (Prokaryotes > Bacteria > Bacteroidota > Chryseobacterium)
Genes are placed on KEGG's reference pathway by orthology. The organism may not use every step.
Only part of this genome's gene assignments is listed here.
Class: Genetic Information Processing > Translation

## Genes
* rplK (G6R40_07300): large subunit ribosomal protein L11 [K02867]
* rplN (G6R40_07915): large subunit ribosomal protein L14 [K02874]
* rplO (G6R40_07870): large subunit ribosomal protein L15 [K02876]
* rplP (G6R40_07930): large subunit ribosomal protein L16 [K02878]
* rplQ (G6R40_07830): large subunit ribosomal protein L17 [K02879]
* rplT (G6R40_01600): large subunit ribosomal protein L20 [K02887]
* rplU (G6R40_11445): large subunit ribosomal protein L21 [K02888]
* rplV (G6R40_07940): large subunit ribosomal protein L22 [K02890]
* rplW (G6R40_07955): large subunit ribosomal protein L23 [K02892]
* rplX (G6R40_07910): large subunit ribosomal protein L24 [K02895]
* rpmA (G6R40_11440): large subunit ribosomal protein L27 [K02899]
* rpmC (G6R40_07925): large subunit ribosomal protein L29 [K02904]
* rplC (G6R40_07965): large subunit ribosomal protein L3 [K02906]
* rpmD (G6R40_07875): large subunit ribosomal protein L30 [K02907]
* rpmF (G6R40_12995): large subunit ribosomal protein L32 [K02911]
* rpmG (G6R40_13245): large subunit ribosomal protein L33 [K02913]
* rpmH (G6R40_13030): large subunit ribosomal protein L34 [K02914]
* rpmI (G6R40_01595): large subunit ribosomal protein L35 [K02916]
* rpmJ (G6R40_07855): large subunit ribosomal protein L36 [K02919]
* rplE (G6R40_07905): large subunit ribosomal protein L5 [K02931]
* rplL (G6R40_07285): large subunit ribosomal protein L7/L12 [K02935]
* rpsA (G6R40_04780): small subunit ribosomal protein S1 [K02945]
* rpsK (G6R40_07845): small subunit ribosomal protein S11 [K02948]
* rpsM (G6R40_07850): small subunit ribosomal protein S13 [K02952]
* rpsN (G6R40_07900): small subunit ribosomal protein S14 [K02954]
* rpsO (G6R40_03130): small subunit ribosomal protein S15 [K02956]
* rpsQ (G6R40_07920): small subunit ribosomal protein S17 [K02961]
* rpsR (G6R40_14225): small subunit ribosomal protein S18 [K02963]
* rpsS (G6R40_07945): small subunit ribosomal protein S19 [K02965]
* rpsB (G6R40_12885): small subunit ribosomal protein S2 [K02967]
* rpsC (G6R40_07935): small subunit ribosomal protein S3 [K02982]
* rpsD (G6R40_07840): small subunit ribosomal protein S4 [K02986]
* rpsE (G6R40_07880): small subunit ribosomal protein S5 [K02988]
* rpsG (G6R40_12295): small subunit ribosomal protein S7 [K02992]
* rpsH (G6R40_07895): small subunit ribosomal protein S8 [K02994]
* rpsI (G6R40_12880): small subunit ribosomal protein S9 [K02996]
